AGORA2 Streptococcus agalactiae CCUG 37736: Fatty acid oxidation
Organism: Streptococcus agalactiae CCUG 37736
11 reactions and 11 genes.

1. acetyl-CoA C-acyltransferase (butanoyl-CoA) (r), EC 2.3.1.16
   Acetyl-CoA + Butanoyl-CoA <-> 3-Oxohexanoyl-CoA + Coenzyme A  (cytosol)
   Genes: SAG0059_RS112460 or (WP_000796102.1 or SAG0059_RS112460)

2. acetyl-CoA C-acyltransferase (hexanoyl-CoA) (r), EC 2.3.1.16
   Acetyl-CoA + Hexanoyl-CoA (n-C6:0CoA) <-> 3-Oxooctanoyl-CoA + Coenzyme A  (cytosol)
   Genes: SAG0059_RS112460

3. acetyl-CoA C-acyltransferase (octanoyl-CoA) (r), EC 2.3.1.16
   Acetyl-CoA + Octanoyl-CoA (n-C8:0CoA) <-> 3-Oxodecanoyl-CoA + Coenzyme A  (cytosol)
   Genes: SAG0059_RS112460

4. acetyl-CoA C-acyltransferase (decanoyl-CoA) (r), EC 2.3.1.16
   Acetyl-CoA + Decanoyl-CoA (n-C10:0CoA) <-> 3-Oxododecanoyl-CoA + Coenzyme A  (cytosol)
   Genes: SAG0059_RS112460

5. acetyl-CoA C-acyltransferase (dodecanoyl-CoA) (r), EC 2.3.1.16
   Acetyl-CoA + Dodecanoyl-CoA (n-C12:0CoA) <-> 3-Oxotetradecanoyl-CoA + Coenzyme A  (cytosol)
   Genes: SAG0059_RS112460

6. acetyl-CoA C-acyltransferase (tetradecanoyl-CoA) (r), EC 2.3.1.16
   Acetyl-CoA + Tetradecanoyl-CoA (n-C14:0CoA) <-> 3-oxopalmitoyl-CoA(4-) + Coenzyme A  (cytosol)
   Genes: SAG0059_RS112460

7. Acetyl Coenzyme A Acp Transacylase, EC 2.3.1.38
   acyl carrier protein + Acetyl-CoA <-> Acetyl-ACP + Coenzyme A  (cytosol)
   Genes: (SAG0059_RS113715 or SAG0059_RS118960) and SAG0059_RS118935

8. (3S)-3-Hydroxyacyl-CoA:NAD+ oxidoreductase
   (S)-3-Hydroxyacyl-CoA + Nicotinamide adenine dinucleotide <-> 3-Oxoacyl-CoA + proton + Nicotinamide adenine dinucleotide - reduced  (cytosol)
   Genes: SAG0059_RS118880

9. (S)-3-Hydroxybutanoyl-CoA:NADP+ oxidoreductase
   3-Hydroxybutanoyl-CoA + Nicotinamide adenine dinucleotide phosphate <-> Acetoacetyl-CoA + 2 proton + Nicotinamide adenine dinucleotide phosphate - reduced  (cytosol)
   Genes: WP_000153121.1 or SAG0059_RS118880

10. Malonyl Coenzyme A-Acp Transacylase, EC 2.3.1.85
   acyl carrier protein + Malonyl-CoA <-> Coenzyme A + Malonyl-[acyl-carrier protein]  (cytosol)
   Genes: SAG0059_RS118950 or WP_001044787.1

11. Palmitoyl-CoA:retinol O-acyltransferase
   O2 + Palmitoyl-CoA (n-C16:0CoA) + All-trans-Retinol -> Retinyl Palmitate + Coenzyme A + Water  (cytosol)
   Genes: WP_032456148.1 or SAG0059_RS117740